Biosynthesis of secondary metabolites - Gordonia hongkongensis (part 1 of 3)
KEGG pathway ghn01110
Organism: Gordonia hongkongensis (Prokaryotes > Bacteria > Actinomycetota > Gordonia)
The steps and any description are KEGG's general ones. This genome's genes are matched to them by orthology.
Class: Pathway map

Valine/isoleucine biosynthesis, pyruvate => valine / 2-oxobutanoate => isoleucine (module M00019, complete in this genome)
(1) Pyruvate <=> (S)-2-Acetolactate. (S)-2-Acetolactate + CO2 <=> 2 Pyruvate (R00226, EC 2.2.1.6). Catalysed by acetolactate synthase I/II/III large subunit: MVF96_11745, MVF96_16110; acetolactate synthase I/III small subunit: ilvN (MVF96_16105).
(2) (S)-2-Acetolactate <=> 3-Hydroxy-3-methyl-2-oxobutanoic acid (R05071, EC 1.1.1.86). Catalysed by ketol-acid reductoisomerase: ilvC (MVF96_16100).
(3) 3-Hydroxy-3-methyl-2-oxobutanoic acid <=> (R)-2,3-Dihydroxy-3-methylbutanoate. (R)-2,3-Dihydroxy-3-methylbutanoate + NADP+ <=> 3-Hydroxy-3-methyl-2-oxobutanoic acid + NADPH + H+ (R04440, EC 1.1.1.86). Catalysed by ketol-acid reductoisomerase: ilvC.
- Alternative to steps 2-3: (S)-2-Acetolactate => (R)-2,3-Dihydroxy-3-methylbutanoate. (R)-2,3-Dihydroxy-3-methylbutanoate + NADP+ <=> (S)-2-Acetolactate + NADPH + H+ (R04439, EC 1.1.1.86). Catalysed by ketol-acid reductoisomerase: ilvC.
(4) (R)-2,3-Dihydroxy-3-methylbutanoate <=> 3-Methyl-2-oxobutanoic acid. (R)-2,3-Dihydroxy-3-methylbutanoate <=> 3-Methyl-2-oxobutanoic acid + H2O (R04441, EC 4.2.1.9). Catalysed by dihydroxy-acid dehydratase: ilvD (MVF96_16125).
(5) 3-Methyl-2-oxobutanoic acid <=> L-Valine. L-Valine + 2-Oxoglutarate <=> 3-Methyl-2-oxobutanoic acid + L-Glutamate (R01214, EC 2.6.1.42). Catalysed by branched-chain amino acid aminotransferase: MVF96_15195.
(6) New starting compound: 2-Oxobutanoate <=> (S)-2-Aceto-2-hydroxybutanoate. Pyruvate + 2-Oxobutanoate <=> (S)-2-Aceto-2-hydroxybutanoate + CO2 (R08648, EC 2.2.1.6). Catalysed by acetolactate synthase I/II/III large subunit: MVF96_11745, MVF96_16110; acetolactate synthase I/III small subunit: ilvN.
(7) (S)-2-Aceto-2-hydroxybutanoate <=> (R)-3-Hydroxy-3-methyl-2-oxopentanoate (R05069, EC 1.1.1.86). Catalysed by ketol-acid reductoisomerase: ilvC.
(8) (R)-3-Hydroxy-3-methyl-2-oxopentanoate <=> (R)-2,3-Dihydroxy-3-methylpentanoate. (R)-2,3-Dihydroxy-3-methylpentanoate + NADP+ <=> (R)-3-Hydroxy-3-methyl-2-oxopentanoate + NADPH + H+ (R05068, EC 1.1.1.86). Catalysed by ketol-acid reductoisomerase: ilvC.
(9) (R)-2,3-Dihydroxy-3-methylpentanoate <=> (S)-3-Methyl-2-oxopentanoic acid. (R)-2,3-Dihydroxy-3-methylpentanoate <=> (S)-3-Methyl-2-oxopentanoic acid + H2O (R05070, EC 4.2.1.9). Catalysed by dihydroxy-acid dehydratase: ilvD.
(10) (S)-3-Methyl-2-oxopentanoic acid <=> L-Isoleucine. L-Isoleucine + 2-Oxoglutarate <=> (S)-3-Methyl-2-oxopentanoic acid + L-Glutamate (R02199, EC 2.6.1.42). Catalysed by branched-chain amino acid aminotransferase: MVF96_15195.

Histidine biosynthesis, PRPP => histidine (module M00026, complete in this genome)
(1) 5-Phospho-alpha-D-ribose 1-diphosphate <=> 1-(5-Phospho-D-ribosyl)-ATP. 1-(5-Phospho-D-ribosyl)-ATP + Diphosphate <=> ATP + 5-Phospho-alpha-D-ribose 1-diphosphate (R01071, EC 2.4.2.17). Catalysed by ATP phosphoribosyltransferase: hisG (MVF96_12010).
(2) 1-(5-Phospho-D-ribosyl)-ATP <=> Phosphoribosyl-AMP. 1-(5-Phospho-D-ribosyl)-ATP + H2O <=> Phosphoribosyl-AMP + Diphosphate (R04035, EC 3.6.1.31). Catalysed by phosphoribosyl-ATP pyrophosphohydrolase: MVF96_12005.
(3) Phosphoribosyl-AMP <=> 5-(5-Phospho-D-ribosylaminoformimino)-1-(5-phosphoribosyl)-imidazole-4-carboxamide. Phosphoribosyl-AMP + H2O <=> 5-(5-Phospho-D-ribosylaminoformimino)-1-(5-phosphoribosyl)-imidazole-4-carboxamide (R04037, EC 3.5.4.19). Catalysed by phosphoribosyl-AMP cyclohydrolase: hisI (MVF96_14625).
(4) 5-(5-Phospho-D-ribosylaminoformimino)-1-(5-phosphoribosyl)-imidazole-4-carboxamide <=> N-(5'-Phospho-D-1'-ribulosylformimino)-5-amino-1-(5''-phospho-D-ribosyl)-4-imidazolecarboxamide (R04640, EC 5.3.1.16). Catalysed by phosphoribosyl isomerase A: priA (MVF96_14640).
(5) N-(5'-Phospho-D-1'-ribulosylformimino)-5-amino-1-(5''-phospho-D-ribosyl)-4-imidazolecarboxamide <=> D-erythro-1-(Imidazol-4-yl)glycerol 3-phosphate. N-(5'-Phospho-D-1'-ribulosylformimino)-5-amino-1-(5''-phospho-D-ribosyl)-4-imidazolecarboxamide + L-Glutamine <=> D-erythro-1-(Imidazol-4-yl)glycerol 3-phosphate + 1-(5'-Phosphoribosyl)-5-amino-4-imidazolecarboxamide + L-Glutamate (R04558, EC 4.3.2.10). Catalysed by imidazole glycerol-phosphate synthase subunit HisF: hisF (MVF96_14630); imidazole glycerol-phosphate synthase subunit HisH: hisH (MVF96_14650).
(6) D-erythro-1-(Imidazol-4-yl)glycerol 3-phosphate <=> 3-(Imidazol-4-yl)-2-oxopropyl phosphate. D-erythro-1-(Imidazol-4-yl)glycerol 3-phosphate <=> 3-(Imidazol-4-yl)-2-oxopropyl phosphate + H2O (R03457, EC 4.2.1.19). Catalysed by imidazoleglycerol-phosphate dehydratase: hisB (MVF96_14655).
(7) 3-(Imidazol-4-yl)-2-oxopropyl phosphate <=> L-Histidinol phosphate. L-Histidinol phosphate + 2-Oxoglutarate <=> 3-(Imidazol-4-yl)-2-oxopropyl phosphate + L-Glutamate (R03243, EC 2.6.1.9). Catalysed by histidinol-phosphate aminotransferase: hisC (MVF96_01880), MVF96_11730, MVF96_14660, cobC (MVF96_15335).
(8) L-Histidinol phosphate <=> L-Histidinol. L-Histidinol phosphate + H2O <=> L-Histidinol + Orthophosphate (R03013, EC 3.1.3.15). Catalysed by histidinol-phosphatase: hisN (MVF96_17195).
(9) L-Histidinol <=> L-Histidinal. L-Histidinol + NAD+ <=> L-Histidinal + NADH + H+ (R03012, EC 1.1.1.23). Catalysed by histidinol dehydrogenase: hisD (MVF96_14665).
(10) L-Histidinal <=> L-Histidine. L-Histidinal + H2O + NAD+ <=> L-Histidine + NADH + H+ (R01163, EC 1.1.1.23). Catalysed by histidinol dehydrogenase: hisD.

C5 isoprenoid biosynthesis, non-mevalonate pathway (module M00096, complete in this genome)
(1) D-Glyceraldehyde 3-phosphate + Pyruvate <=> 1-Deoxy-D-xylulose 5-phosphate. Pyruvate + D-Glyceraldehyde 3-phosphate <=> 1-Deoxy-D-xylulose 5-phosphate + CO2 (R05636, EC 2.2.1.7). Catalysed by 1-deoxy-D-xylulose-5-phosphate synthase: dxs (MVF96_11030).
(2) 1-Deoxy-D-xylulose 5-phosphate <=> 2-C-Methyl-D-erythritol 4-phosphate. 2-C-Methyl-D-erythritol 4-phosphate + NADP+ <=> 1-Deoxy-D-xylulose 5-phosphate + NADPH + H+ (R05688, EC 1.1.1.267). Catalysed by 1-deoxy-D-xylulose-5-phosphate reductoisomerase: dxr (MVF96_10375).
(3) 2-C-Methyl-D-erythritol 4-phosphate <=> 4-(Cytidine 5'-diphospho)-2-C-methyl-D-erythritol. 2-C-Methyl-D-erythritol 4-phosphate + CTP <=> 4-(Cytidine 5'-diphospho)-2-C-methyl-D-erythritol + Diphosphate (R05633, EC 2.7.7.60). Catalysed by 2-C-methyl-D-erythritol 4-phosphate cytidylyltransferase: ispD (MVF96_04520).
(4) 4-(Cytidine 5'-diphospho)-2-C-methyl-D-erythritol <=> 2-Phospho-4-(cytidine 5'-diphospho)-2-C-methyl-D-erythritol. 4-(Cytidine 5'-diphospho)-2-C-methyl-D-erythritol + ATP <=> 2-Phospho-4-(cytidine 5'-diphospho)-2-C-methyl-D-erythritol + ADP (R05634, EC 2.7.1.148). Catalysed by 4-diphosphocytidyl-2-C-methyl-D-erythritol kinase: MVF96_07330.
(5) 2-Phospho-4-(cytidine 5'-diphospho)-2-C-methyl-D-erythritol <=> 2-C-Methyl-D-erythritol 2,4-cyclodiphosphate. 2-Phospho-4-(cytidine 5'-diphospho)-2-C-methyl-D-erythritol <=> 2-C-Methyl-D-erythritol 2,4-cyclodiphosphate + CMP (R05637, EC 4.6.1.12). Catalysed by 2-C-methyl-D-erythritol 2,4-cyclodiphosphate synthase: ispF (MVF96_04525).
(6) 2-C-Methyl-D-erythritol 2,4-cyclodiphosphate <=> 1-Hydroxy-2-methyl-2-butenyl 4-diphosphate. 2-C-Methyl-D-erythritol 2,4-cyclodiphosphate + 2 Reduced ferredoxin <=> 1-Hydroxy-2-methyl-2-butenyl 4-diphosphate + H2O + 2 Oxidized ferredoxin (R08689, EC 1.17.7.1). Catalysed by (E)-4-hydroxy-3-methylbut-2-enyl-diphosphate synthase: ispG (MVF96_10385). Alternatively: 1-Hydroxy-2-methyl-2-butenyl 4-diphosphate + H2O + Oxidized flavodoxin <=> 2-C-Methyl-D-erythritol 2,4-cyclodiphosphate + Reduced flavodoxin (R10859, EC 1.17.7.3). Catalysed by (E)-4-hydroxy-3-methylbut-2-enyl-diphosphate synthase: ispG.
(7) 1-Hydroxy-2-methyl-2-butenyl 4-diphosphate <=> Isopentenyl diphosphate. 1-Hydroxy-2-methyl-2-butenyl 4-diphosphate + 2 Reduced ferredoxin + 2 H+ <=> Isopentenyl diphosphate + 2 Oxidized ferredoxin + H2O (R05884, EC 1.17.7.4). Catalysed by 4-hydroxy-3-methylbut-2-en-1-yl diphosphate reductase: MVF96_08185.
(8) Isopentenyl diphosphate <=> Dimethylallyl diphosphate (R01123, EC 5.3.3.2). Catalysed by isopentenyl-diphosphate Delta-isomerase: idi (MVF96_22280).

Shikimate pathway, phosphoenolpyruvate + erythrose-4P => chorismate (module M00022, complete in this genome)
(1) Phosphoenolpyruvate + D-Erythrose 4-phosphate <=> 2-Dehydro-3-deoxy-D-arabino-heptonate 7-phosphate. Phosphoenolpyruvate + D-Erythrose 4-phosphate + H2O <=> 2-Dehydro-3-deoxy-D-arabino-heptonate 7-phosphate + Orthophosphate (R01826, EC 2.5.1.54). Catalysed by 3-deoxy-7-phosphoheptulonate synthase: MVF96_08055, MVF96_15030.
(2) 2-Dehydro-3-deoxy-D-arabino-heptonate 7-phosphate <=> 3-Dehydroquinate. 2-Dehydro-3-deoxy-D-arabino-heptonate 7-phosphate <=> 3-Dehydroquinate + Orthophosphate (R03083, EC 4.2.3.4). Catalysed by 3-dehydroquinate synthase: aroB (MVF96_11385).
(3) 3-Dehydroquinate <=> 3-Dehydroshikimate. 3-Dehydroquinate <=> 3-Dehydroshikimate + H2O (R03084, EC 4.2.1.10). Catalysed by 3-dehydroquinate dehydratase II: aroQ (MVF96_01655).
(4) 3-Dehydroshikimate <=> Shikimate. Shikimate + NADP+ <=> 3-Dehydroshikimate + NADPH + H+ (R02413, EC 1.1.1.25). Catalysed by shikimate dehydrogenase: MVF96_01075.
(5) Shikimate <=> Shikimate 3-phosphate. ATP + Shikimate <=> ADP + Shikimate 3-phosphate (R02412, EC 2.7.1.71). Catalysed by shikimate kinase: MVF96_11380.
(6) Shikimate 3-phosphate <=> 5-O-(1-Carboxyvinyl)-3-phosphoshikimate. Phosphoenolpyruvate + Shikimate 3-phosphate <=> Orthophosphate + 5-O-(1-Carboxyvinyl)-3-phosphoshikimate (R03460, EC 2.5.1.19). Catalysed by 3-phosphoshikimate 1-carboxyvinyltransferase: aroA (MVF96_17690).
(7) 5-O-(1-Carboxyvinyl)-3-phosphoshikimate <=> Chorismate. 5-O-(1-Carboxyvinyl)-3-phosphoshikimate <=> Chorismate + Orthophosphate (R01714, EC 4.2.3.5). Catalysed by chorismate synthase: aroC (MVF96_11375).

Glyoxylate cycle (module M00012, complete in this genome)
(1) Acetyl-CoA + Oxaloacetate <=> Citrate. Citrate + CoA <=> Acetyl-CoA + H2O + Oxaloacetate (R00351, EC 2.3.3.1). Catalysed by citrate synthase: MVF96_06290, MVF96_06350.
(2) Citrate <=> cis-Aconitate. Citrate <=> cis-Aconitate + H2O (R01325, EC 4.2.1.3). Catalysed by aconitate hydratase: acnA (MVF96_23595).
(3) cis-Aconitate <=> Isocitrate. Isocitrate <=> cis-Aconitate + H2O (R01900, EC 4.2.1.3). Catalysed by aconitate hydratase: acnA.
(4) Isocitrate <=> Glyoxylate. Isocitrate <=> Succinate + Glyoxylate (R00479, EC 4.1.3.1). Catalysed by isocitrate/methylisocitrate lyase: aceA (MVF96_03600).
(5) Acetyl-CoA + Glyoxylate <=> (S)-Malate. (S)-Malate + CoA <=> Acetyl-CoA + H2O + Glyoxylate (R00472, EC 2.3.3.9). Catalysed by malate synthase: MVF96_13765.
(6) (S)-Malate <=> Oxaloacetate. (S)-Malate + NAD+ <=> Oxaloacetate + NADH + H+ (R00342, EC 1.1.1.37). Catalysed by malate dehydrogenase: MVF96_13830.

Threonine biosynthesis, aspartate => homoserine => threonine (module M00018, complete in this genome)
(1) L-Aspartate <=> 4-Phospho-L-aspartate. ATP + L-Aspartate <=> ADP + 4-Phospho-L-aspartate (R00480, EC 2.7.2.4). Catalysed by aspartate kinase: MVF96_02435.
(2) 4-Phospho-L-aspartate <=> L-Aspartate 4-semialdehyde. L-Aspartate 4-semialdehyde + Orthophosphate + NADP+ <=> 4-Phospho-L-aspartate + NADPH + H+ (R02291, EC 1.2.1.11). Catalysed by aspartate-semialdehyde dehydrogenase: MVF96_02440.
(3) L-Aspartate 4-semialdehyde <=> L-Homoserine. L-Homoserine + NAD+ <=> L-Aspartate 4-semialdehyde + NADH + H+ (R01773, EC 1.1.1.3). Catalysed by homoserine dehydrogenase: MVF96_09335. Alternatively: L-Homoserine + NADP+ <=> L-Aspartate 4-semialdehyde + NADPH + H+ (R01775, EC 1.1.1.3). Catalysed by homoserine dehydrogenase: MVF96_09335.
(4) L-Homoserine <=> O-Phospho-L-homoserine. ATP + L-Homoserine <=> ADP + O-Phospho-L-homoserine (R01771, EC 2.7.1.39). Catalysed by homoserine kinase: thrB (MVF96_09345).
(5) O-Phospho-L-homoserine <=> L-Threonine. O-Phospho-L-homoserine + H2O <=> L-Threonine + Orthophosphate (R01466, EC 4.2.3.1). Catalysed by threonine synthase: thrC (MVF96_01030), thrC (MVF96_09340).

Leucine biosynthesis, 2-oxoisovalerate => 2-oxoisocaproate (module M00432, complete in this genome)
(1) 3-Methyl-2-oxobutanoic acid + Acetyl-CoA <=> alpha-Isopropylmalate. alpha-Isopropylmalate + CoA <=> Acetyl-CoA + 3-Methyl-2-oxobutanoic acid + H2O (R01213, EC 2.3.3.13). Catalysed by 2-isopropylmalate synthase: leuA (MVF96_02395).
(2) alpha-Isopropylmalate <=> (2R,3S)-3-Isopropylmalate. alpha-Isopropylmalate <=> 2-Isopropylmaleate + H2O (R03968, EC 4.2.1.33). Catalysed by 3-isopropylmalate/(R)-2-methylmalate dehydratase large subunit: leuC (MVF96_16035); 3-isopropylmalate/(R)-2-methylmalate dehydratase small subunit: leuD (MVF96_16030). Then: (2R,3S)-3-Isopropylmalate <=> 2-Isopropylmaleate + H2O (R04001, EC 4.2.1.33). Catalysed by 3-isopropylmalate/(R)-2-methylmalate dehydratase large subunit: leuC; 3-isopropylmalate/(R)-2-methylmalate dehydratase small subunit: leuD.
(3) (2R,3S)-3-Isopropylmalate => 4-Methyl-2-oxopentanoate. (2R,3S)-3-Isopropylmalate + NAD+ <=> (2S)-2-Isopropyl-3-oxosuccinate + NADH + H+ (R04426, EC 1.1.1.85). Catalysed by 3-isopropylmalate dehydrogenase: MVF96_14340, MVF96_16080. Then: 4-Methyl-2-oxopentanoate + CO2 <=> (2S)-2-Isopropyl-3-oxosuccinate (R01652). Non-enzymatic.

dTDP-L-Rha biosynthesis, Glc-1P => dTDP-L-Rha (module M00793, complete in this genome)
(1) D-Glucose 1-phosphate <=> dTDP-glucose. dTTP + D-Glucose 1-phosphate <=> Diphosphate + dTDP-glucose (R02328, EC 2.7.7.24). Catalysed by glucose-1-phosphate thymidylyltransferase: rfbA (MVF96_02945).
(2) dTDP-glucose <=> dTDP-4-oxo-6-deoxy-D-glucose. dTDP-glucose <=> dTDP-4-oxo-6-deoxy-D-glucose + H2O (R06513, EC 4.2.1.46). Catalysed by dTDP-glucose 4,6-dehydratase: rfbB (MVF96_02940).
(3) dTDP-4-oxo-6-deoxy-D-glucose <=> dTDP-4-dehydro-beta-L-rhamnose (R06514, EC 5.1.3.13). Catalysed by dTDP-4-dehydrorhamnose 3,5-epimerase: MVF96_02950.
(4) dTDP-4-dehydro-beta-L-rhamnose <=> dTDP-L-rhamnose. dTDP-L-rhamnose + NADP+ <=> dTDP-4-dehydro-beta-L-rhamnose + NADPH + H+ (R02777, EC 1.1.1.133). Catalysed by dTDP-4-dehydrorhamnose reductase: rfbD (MVF96_09050).

C10-C20 isoprenoid biosynthesis, bacteria (module M00364, complete in this genome)
(1) Dimethylallyl diphosphate + Isopentenyl diphosphate <=> Geranyl diphosphate. Dimethylallyl diphosphate + Isopentenyl diphosphate <=> Diphosphate + Geranyl diphosphate (R01658, EC 2.5.1.1). Catalysed by geranylgeranyl diphosphate synthase, type I: MVF96_15010, MVF96_22235.
(2) Geranyl diphosphate + Isopentenyl diphosphate <=> trans,trans-Farnesyl diphosphate. Geranyl diphosphate + Isopentenyl diphosphate <=> Diphosphate + trans,trans-Farnesyl diphosphate (R02003, EC 2.5.1.10). Catalysed by geranylgeranyl diphosphate synthase, type I: MVF96_15010, MVF96_22235.
(3) trans,trans-Farnesyl diphosphate + Isopentenyl diphosphate <=> Geranylgeranyl diphosphate. trans,trans-Farnesyl diphosphate + Isopentenyl diphosphate <=> Diphosphate + Geranylgeranyl diphosphate (R02061, EC 2.5.1.29). Catalysed by geranylgeranyl diphosphate synthase, type I: MVF96_15010, MVF96_22235.

Riboflavin biosynthesis, plants and bacteria, GTP => riboflavin/FMN/FAD (module M00125, partly present)
(1) GTP <=> 2,5-Diamino-6-(5-phospho-D-ribosylamino)pyrimidin-4(3H)-one. GTP + 4 H2O <=> Formate + 2,5-Diamino-6-(5-phospho-D-ribosylamino)pyrimidin-4(3H)-one + 2 Orthophosphate (R00425, EC 3.5.4.25). Catalysed by 3,4-dihydroxy 2-butanone 4-phosphate synthase / GTP cyclohydrolase II: MVF96_11555, ribB (MVF96_21055).
(2) 2,5-Diamino-6-(5-phospho-D-ribosylamino)pyrimidin-4(3H)-one <=> 5-Amino-6-(5'-phosphoribosylamino)uracil. 2,5-Diamino-6-(5-phospho-D-ribosylamino)pyrimidin-4(3H)-one + H2O <=> 5-Amino-6-(5'-phosphoribosylamino)uracil + Ammonia (R03459, EC 3.5.4.26). Catalysed by diaminohydroxyphosphoribosylaminopyrimidine deaminase / 5-amino-6-(5-phosphoribosylamino)uracil reductase: ribD (MVF96_11545).
(3) 5-Amino-6-(5'-phosphoribosylamino)uracil <=> 5-Amino-6-(5'-phospho-D-ribitylamino)uracil. 5-Amino-6-(5'-phospho-D-ribitylamino)uracil + NADP+ <=> 5-Amino-6-(5'-phosphoribosylamino)uracil + NADPH + H+ (R03458, EC 1.1.1.193). Catalysed by diaminohydroxyphosphoribosylaminopyrimidine deaminase / 5-amino-6-(5-phosphoribosylamino)uracil reductase: ribD.
(4) 5-Amino-6-(5'-phospho-D-ribitylamino)uracil <=> 5-Amino-6-(1-D-ribitylamino)uracil. Reaction R07280. No gene is listed for this step.
(5) New starting compound: D-Ribulose 5-phosphate <=> L-3,4-Dihydroxybutan-2-one 4-phosphate. D-Ribulose 5-phosphate <=> L-3,4-Dihydroxybutan-2-one 4-phosphate + Formate (R07281, EC 4.1.99.12). Catalysed by 3,4-dihydroxy 2-butanone 4-phosphate synthase / GTP cyclohydrolase II: MVF96_11555, ribB.
(6) 5-Amino-6-(1-D-ribitylamino)uracil + L-3,4-Dihydroxybutan-2-one 4-phosphate <=> 6,7-Dimethyl-8-(D-ribityl)lumazine. 5-Amino-6-(1-D-ribitylamino)uracil + L-3,4-Dihydroxybutan-2-one 4-phosphate <=> 6,7-Dimethyl-8-(D-ribityl)lumazine + 2 H2O + Orthophosphate (R04457, EC 2.5.1.78). Catalysed by 6,7-dimethyl-8-ribityllumazine synthase: ribH (MVF96_11560).
(7) 6,7-Dimethyl-8-(D-ribityl)lumazine <=> Riboflavin. 2 6,7-Dimethyl-8-(D-ribityl)lumazine <=> Riboflavin + 5-Amino-6-(1-D-ribitylamino)uracil (R00066, EC 2.5.1.9). Catalysed by riboflavin synthase: MVF96_11550.
(8) Riboflavin <=> FMN. ATP + Riboflavin <=> ADP + FMN (R00549, EC 2.7.1.26). Catalysed by riboflavin kinase / FMN adenylyltransferase: MVF96_10585.
(9) FMN <=> FAD. ATP + FMN <=> Diphosphate + FAD (R00161, EC 2.7.7.2). Catalysed by riboflavin kinase / FMN adenylyltransferase: MVF96_10585.

Heme biosynthesis, plants and bacteria, glutamate => heme (module M00121, partly present)
(1) L-Glutamate <=> L-Glutamyl-tRNA(Glu). tRNA(Glu) + L-Glutamate + ATP <=> L-Glutamyl-tRNA(Glu) + Diphosphate + AMP (R05578, EC 6.1.1.17). Catalysed by glutamyl-tRNA synthetase: gluQRS (MVF96_02245), gltX (MVF96_16060).
(2) L-Glutamyl-tRNA(Glu) <=> (S)-4-Amino-5-oxopentanoate. L-Glutamyl-tRNA(Glu) + NADPH + H+ <=> (S)-4-Amino-5-oxopentanoate + tRNA(Glu) + NADP+ (R04109, EC 1.2.1.70). Catalysed by glutamyl-tRNA reductase: MVF96_04725.
(3) (S)-4-Amino-5-oxopentanoate <=> 5-Aminolevulinate. 5-Aminolevulinate <=> (S)-4-Amino-5-oxopentanoate (R02272, EC 5.4.3.8). Catalysed by glutamate-1-semialdehyde 2,1-aminomutase: hemL (MVF96_04940).
(4) 5-Aminolevulinate <=> Porphobilinogen. Reaction R00036. No gene is listed for this step.
(5) Porphobilinogen <=> Hydroxymethylbilane. 4 Porphobilinogen + H2O <=> Hydroxymethylbilane + 4 Ammonia (R00084, EC 2.5.1.61). Catalysed by hydroxymethylbilane synthase: hemC (MVF96_04730).
(6) Hydroxymethylbilane <=> Uroporphyrinogen III. Hydroxymethylbilane <=> Uroporphyrinogen III + H2O (R03165, EC 4.2.1.75). Catalysed by uroporphyrinogen-III synthase: MVF96_17410; uroporphyrinogen III methyltransferase / synthase: MVF96_04735.
(7) Uroporphyrinogen III <=> Coproporphyrinogen III. Uroporphyrinogen III <=> Coproporphyrinogen III + 4 CO2 (R03197, EC 4.1.1.37). Catalysed by uroporphyrinogen decarboxylase: hemE (MVF96_11055).
(8) Coproporphyrinogen III <=> Protoporphyrinogen IX. Reaction R03220 or R06895. No gene is listed for this step.
(9) Protoporphyrinogen IX <=> Protoporphyrin. Protoporphyrinogen IX + 3 Oxygen <=> Protoporphyrin + 3 Hydrogen peroxide (R03222, EC 1.3.3.4). Catalysed by protoporphyrinogen/coproporphyrinogen III oxidase: hemG (MVF96_11060).
(10) Protoporphyrin <=> Heme. Protoporphyrin + Fe2+ <=> Heme + 2 H+ (R00310, EC 4.98.1.1). Catalysed by protoporphyrin/coproporphyrin ferrochelatase: MVF96_11810.

Lysine biosynthesis, DAP aminotransferase pathway, aspartate => lysine (module M00527, partly present)
(1) L-Aspartate <=> 4-Phospho-L-aspartate. Reaction R00480 (MVF96_02435), as in step 1 of module M00018.
(2) 4-Phospho-L-aspartate <=> L-Aspartate 4-semialdehyde. Reaction R02291 (MVF96_02440), as in step 2 of module M00018.
(3) L-Aspartate 4-semialdehyde <=> (2S,4S)-4-Hydroxy-2,3,4,5-tetrahydrodipicolinate. L-Aspartate 4-semialdehyde + Pyruvate <=> (2S,4S)-4-Hydroxy-2,3,4,5-tetrahydrodipicolinate + H2O (R10147, EC 4.3.3.7). Catalysed by 4-hydroxy-tetrahydrodipicolinate synthase: dapA (MVF96_10695), MVF96_22035.
(4) (2S,4S)-4-Hydroxy-2,3,4,5-tetrahydrodipicolinate <=> 2,3,4,5-Tetrahydrodipicolinate. 2,3,4,5-Tetrahydrodipicolinate + NAD+ + H2O <=> (2S,4S)-4-Hydroxy-2,3,4,5-tetrahydrodipicolinate + NADH + H+ (R04198, EC 1.17.1.8). Catalysed by 4-hydroxy-tetrahydrodipicolinate reductase: dapB (MVF96_10625), MVF96_21260. Alternatively: 2,3,4,5-Tetrahydrodipicolinate + NADP+ + H2O <=> (2S,4S)-4-Hydroxy-2,3,4,5-tetrahydrodipicolinate + NADPH + H+ (R04199, EC 1.17.1.8). Catalysed by 4-hydroxy-tetrahydrodipicolinate reductase: dapB, MVF96_21260.
(5) 2,3,4,5-Tetrahydrodipicolinate <=> LL-2,6-Diaminoheptanedioate. Reaction R07613. No gene is listed for this step.
(6) LL-2,6-Diaminoheptanedioate <=> meso-2,6-Diaminoheptanedioate (R02735, EC 5.1.1.7). Catalysed by diaminopimelate epimerase: dapF (MVF96_10810).
(7) meso-2,6-Diaminoheptanedioate <=> L-Lysine. meso-2,6-Diaminoheptanedioate <=> L-Lysine + CO2 (R00451, EC 4.1.1.20). Catalysed by diaminopimelate decarboxylase: lysA (MVF96_09330).

Menaquinone biosynthesis, chorismate (+ polyprenyl-PP) => menaquinol (module M00116, partly present)
(1) Chorismate <=> Isochorismate (R01717, EC 5.4.4.2). Catalysed by isochorismate synthase: MVF96_19660.
(2) Isochorismate <=> 2-Succinyl-5-enolpyruvyl-6-hydroxy-3-cyclohexene-1-carboxylate. Isochorismate + 2-Oxoglutarate <=> 2-Succinyl-5-enolpyruvyl-6-hydroxy-3-cyclohexene-1-carboxylate + CO2 (R08165, EC 2.2.1.9). Catalysed by 2-succinyl-5-enolpyruvyl-6-hydroxy-3-cyclohexene-1-carboxylate synthase: menD (MVF96_05220).
(3) 2-Succinyl-5-enolpyruvyl-6-hydroxy-3-cyclohexene-1-carboxylate <=> (1R,6R)-6-Hydroxy-2-succinylcyclohexa-2,4-diene-1-carboxylate. Reaction R08166. No gene is listed for this step.
(4) (1R,6R)-6-Hydroxy-2-succinylcyclohexa-2,4-diene-1-carboxylate <=> 2-Succinylbenzoate. Reaction R04031. No gene is listed for this step.
(5) 2-Succinylbenzoate <=> 2-Succinylbenzoyl-CoA. ATP + 2-Succinylbenzoate + CoA <=> AMP + Diphosphate + 2-Succinylbenzoyl-CoA (R04030, EC 6.2.1.26). Catalysed by o-succinylbenzoate---CoA ligase: menE (MVF96_05025).
(6) 2-Succinylbenzoyl-CoA <=> 1,4-Dihydroxy-2-naphthoyl-CoA. 2-Succinylbenzoyl-CoA <=> 1,4-Dihydroxy-2-naphthoyl-CoA + H2O (R07263, EC 4.1.3.36). Catalysed by naphthoate synthase: MVF96_05165.
(7) 1,4-Dihydroxy-2-naphthoyl-CoA <=> 1,4-Dihydroxy-2-naphthoate. 1,4-Dihydroxy-2-naphthoyl-CoA + H2O <=> 1,4-Dihydroxy-2-naphthoate + CoA (R07262, EC 3.1.2.28). Catalysed by 1,4-dihydroxy-2-naphthoyl-CoA hydrolase: MVF96_13725.
(8) 1,4-Dihydroxy-2-naphthoate + all-trans-Polyprenyl diphosphate <=> Demethylmenaquinol. all-trans-Polyprenyl diphosphate + 1,4-Dihydroxy-2-naphthoate <=> Demethylmenaquinol + Diphosphate + CO2 (R10757, EC 2.5.1.74). Catalysed by 1,4-dihydroxy-2-naphthoate polyprenyltransferase: MVF96_05015.
(9) Demethylmenaquinol <=> Menaquinol. Demethylmenaquinol + S-Adenosyl-L-methionine <=> Menaquinol + S-Adenosyl-L-homocysteine (R09736, EC 2.1.1.163). Catalysed by demethylmenaquinone methyltransferase / 2-methoxy-6-polyprenyl-1,4-benzoquinol methylase: MVF96_05240.

Siroheme biosynthesis, glutamyl-tRNA => siroheme (module M00846, partly present)
(1) L-Glutamyl-tRNA(Glu) <=> (S)-4-Amino-5-oxopentanoate. Reaction R04109 (MVF96_04725), as in step 2 of module M00121.
(2) (S)-4-Amino-5-oxopentanoate <=> 5-Aminolevulinate. Reaction R02272 (hemL), as in step 3 of module M00121.
(3) 5-Aminolevulinate <=> Porphobilinogen. Reaction R00036. No gene is listed for this step.
(4) Porphobilinogen <=> Hydroxymethylbilane. Reaction R00084 (hemC), as in step 5 of module M00121.
(5) Hydroxymethylbilane <=> Uroporphyrinogen III. Reaction R03165 (MVF96_17410, MVF96_04735), as in step 6 of module M00121.
(6) Uroporphyrinogen III <=> Precorrin 2. 2 S-Adenosyl-L-methionine + Uroporphyrinogen III <=> 2 S-Adenosyl-L-homocysteine + Precorrin 2 (R03194, EC 2.1.1.107). Catalysed by uroporphyrin-III C-methyltransferase / precorrin-2 dehydrogenase / sirohydrochlorin ferrochelatase: cobA (MVF96_10490); uroporphyrinogen III methyltransferase / synthase: MVF96_04735.
(7) Precorrin 2 <=> Sirohydrochlorin. Precorrin 2 + NAD+ <=> Sirohydrochlorin + NADH + H+ (R03947, EC 1.3.1.76). Catalysed by uroporphyrin-III C-methyltransferase / precorrin-2 dehydrogenase / sirohydrochlorin ferrochelatase: cobA.
(8) Sirohydrochlorin <=> Siroheme. Siroheme + 2 H+ <=> Fe2+ + Sirohydrochlorin (R02864, EC 4.99.1.4). Catalysed by uroporphyrin-III C-methyltransferase / precorrin-2 dehydrogenase / sirohydrochlorin ferrochelatase: cobA.

Tryptophan biosynthesis, chorismate => tryptophan (module M00023, partly present)
(1) Chorismate <=> Anthranilate. Chorismate + Ammonia <=> Anthranilate + Pyruvate + H2O (R00985, EC 4.1.3.27). Catalysed by anthranilate synthase component I: MVF96_14615. Alternatively: Chorismate + L-Glutamine <=> Anthranilate + Pyruvate + L-Glutamate (R00986, EC 4.1.3.27). Catalysed by anthranilate synthase component I: MVF96_14615.
(2) Anthranilate <=> N-(5-Phospho-D-ribosyl)anthranilate. N-(5-Phospho-D-ribosyl)anthranilate + Diphosphate <=> Anthranilate + 5-Phospho-alpha-D-ribose 1-diphosphate (R01073, EC 2.4.2.18). Catalysed by anthranilate phosphoribosyltransferase: trpD (MVF96_15110).
(3) N-(5-Phospho-D-ribosyl)anthranilate <=> 1-(2-Carboxyphenylamino)-1-deoxy-D-ribulose 5-phosphate (R03509, EC 5.3.1.24). Catalysed by phosphoribosyl isomerase A: priA.
(4) 1-(2-Carboxyphenylamino)-1-deoxy-D-ribulose 5-phosphate <=> Indoleglycerol phosphate. 1-(2-Carboxyphenylamino)-1-deoxy-D-ribulose 5-phosphate <=> Indoleglycerol phosphate + CO2 + H2O (R03508, EC 4.1.1.48). Catalysed by indole-3-glycerol phosphate synthase: trpC (MVF96_14605).
(5) Indoleglycerol phosphate <=> L-Tryptophan. L-Serine + Indoleglycerol phosphate <=> L-Tryptophan + D-Glyceraldehyde 3-phosphate + H2O (R02722, EC 4.2.1.20). Catalysed by tryptophan synthase alpha chain: trpA (MVF96_14595); tryptophan synthase beta chain: trpB (MVF96_14600); tryptophan synthase beta chain: MVF96_23250.

Trehalose biosynthesis, D-glucose-1P => trehalose (module M00565, partly present)
(1) D-Glucose 1-phosphate <=> ADP-glucose. ATP + D-Glucose 1-phosphate <=> Diphosphate + ADP-glucose (R00948, EC 2.7.7.27). Catalysed by glucose-1-phosphate adenylyltransferase: MVF96_12220, glgC (MVF96_16450).
(2) ADP-glucose <=> Amylose. Reaction R02421. No gene is listed for this step.
(3) Amylose <=> Starch (R02110, EC 2.4.1.18). Catalysed by 1,4-alpha-glucan branching enzyme: glgB (MVF96_09550).
(4) Starch <=> Maltodextrin. Starch + n H2O <=> (n+1) Maltodextrin (R11261, EC 3.2.1.68). Catalysed by isoamylase: glgX (MVF96_14740).
(5) Maltodextrin <=> 1-alpha-D-[(1->4)-alpha-D-Glucosyl](n-1)-alpha-D-glucopyranoside (R01824, EC 5.4.99.15). Catalysed by (1->4)-alpha-D-glucan 1-alpha-D-glucosylmutase: treY (MVF96_14745).
(6) 1-alpha-D-[(1->4)-alpha-D-Glucosyl](n-1)-alpha-D-glucopyranoside <=> alpha,alpha-Trehalose. 1-alpha-D-[(1->4)-alpha-D-Glucosyl](n-1)-alpha-D-glucopyranoside + H2O <=> alpha,alpha-Trehalose + Maltodextrin (R11256, EC 3.2.1.141). Catalysed by maltooligosyltrehalose trehalohydrolase: treZ (MVF96_14795).

Ornithine-ammonia cycle (module M00978, partly present)
(1) Ammonia <=> L-Glutamine. ATP + L-Glutamate + Ammonia <=> ADP + Orthophosphate + L-Glutamine (R00253, EC 6.3.1.2). Catalysed by glutamine synthetase: MVF96_06565, glnA (MVF96_15250), glnT (MVF96_23450).
(2) L-Glutamine <=> Carbamoyl phosphate. 2 ATP + L-Glutamine + HCO3- + H2O <=> 2 ADP + Orthophosphate + L-Glutamate + Carbamoyl phosphate (R00575, EC 6.3.5.5). Catalysed by carbamoyl-phosphate synthase large subunit: carB (MVF96_11450); carbamoyl-phosphate synthase small subunit: carA (MVF96_11445).
(3) Carbamoyl phosphate <=> L-Citrulline. Carbamoyl phosphate + L-Ornithine <=> Orthophosphate + L-Citrulline (R01398, EC 2.1.3.3). Catalysed by ornithine carbamoyltransferase: argF (MVF96_14125).
(4) L-Citrulline <=> N-(L-Arginino)succinate. ATP + L-Citrulline + L-Aspartate <=> AMP + Diphosphate + N-(L-Arginino)succinate (R01954, EC 6.3.4.5). Catalysed by argininosuccinate synthase: MVF96_14115.
(5) N-(L-Arginino)succinate <=> L-Arginine. N-(L-Arginino)succinate <=> Fumarate + L-Arginine (R01086, EC 4.3.2.1). Catalysed by argininosuccinate lyase: argH (MVF96_14110).
(6) L-Arginine <=> CO2 + Ammonia. Reaction R13308. No gene is listed for this step.

Pantothenate biosynthesis, valine/L-aspartate => pantothenate (module M00119, partly present)
(1) L-Valine <=> 3-Methyl-2-oxobutanoic acid. Reaction R01214 (MVF96_15195), as in step 5 of module M00019.
(2) 3-Methyl-2-oxobutanoic acid <=> 2-Dehydropantoate. 5,10-Methylenetetrahydrofolate + 3-Methyl-2-oxobutanoic acid + H2O <=> Tetrahydrofolate + 2-Dehydropantoate (R01226, EC 2.1.2.11). Catalysed by 3-methyl-2-oxobutanoate hydroxymethyltransferase: panB (MVF96_15295).
